Organism: Rattus norvegicus
Category: Metabolite Pathway / Metabolic
Propagated by homology from SMP0016263

Summary
A triglyceride (TG, triacylglycerol, TAG, or triacylglyceride) is an ester derived from glycerol and three fatty acids. Triglycerides are the main constituents of body fat in humans and other animals, as well as vegetable fat. They are also present in the blood to enable the bidirectional transference of adipose fat and blood glucose from the liver, and are a major component of human skin oils (Wikipedia). De novo biosynthesis of triglycerides is also known as the phosphatidic acid pathway, and it is mainly associated with the liver and adipose tissue. All membrane-localized enzymes are coloured dark green in the image. First, dihydroxyacetone phosphate (or glycerone phosphate) from glycolysis is used by the cytosolic enzyme glycerol-3-phosphate dehydrogenase [NAD(+)] to synthesize sn-glycerol 3-phosphate. Second, the mitochondrial outer membrane enzyme glycerol-3-phosphate acyltransferase esterifies an acyl-group to the sn-1 position of sn-glycerol 3-phosphate to form 1-acyl-sn-glycerol 3-phosphate (lysophosphatidic acid or LPA). The next three steps are localized to the endoplasmic reticulum membrane. The enzyme 1-acyl-sn-glycerol-3-phosphate acyltransferase converts LPA into phosphatidic acid (1,2-diacyl-sn-glycerol 3-phosphate) by esterifying an acyl-group to the sn-2 position of the glycerol backbone. Next, magnesium-dependent phosphatidate phosphatase catalyzes the conversion of phosphatidic acid into diacylglycerol. Last, the enzyme diacylglycerol O-acyltransferase synthesizes triacylglycerol from diacylglycerol and a fatty acyl-CoA.

Proteins
Glycerol-3-phosphate dehydrogenase [NAD(+)] (Gpd1l, D3ZAP9); Glycerol-3-phosphate acyltransferase 2, mitochondrial (Gpat2, D3ZI76); 1-acylglycerol-3-phosphate O-acyltransferase 1; Lipin 2; Diacylglycerol O-acyltransferase 1 (Dgat1, Q9ERM3)

Metabolites
Coenzyme A; DG(14:0/16:0/0:0); Dihydroxyacetone phosphate; Glycerol 3-phosphate; Hydrogen Ion; LPA(14:0/0:0); Linoleoyl-CoA; NAD; NADH; PA(14:0/16:0); Palmityl-CoA; Phosphate; TG(14:0/16:0/18:2(9Z,12Z)); Tetradecanoyl-CoA; Water

Reactions
1. NADH + Dihydroxyacetone phosphate + Hydrogen Ion => NAD + Glycerol 3-phosphate; enzyme: Glycerol-3-phosphate dehydrogenase [NAD(+)], cytoplasmic (Gpd1l)
2. Tetradecanoyl-CoA + Glycerol 3-phosphate => Coenzyme A + LPA(14:0/0:0); enzyme: Glycerol-3-phosphate acyltransferase 2, mitochondrial (Gpat2)
3. Transport: LPA(14:0/0:0) [Mitochondrial Outer Membrane] => LPA(14:0/0:0) [Endoplasmic Reticulum Membrane]
4. Palmityl-CoA + LPA(14:0/0:0) => Coenzyme A + PA(14:0/16:0); enzyme: 1-acylglycerol-3-phosphate O-acyltransferase 1
5. Water + PA(14:0/16:0) => DG(14:0/16:0/0:0) + Phosphate; enzyme: Lipin 2
6. Linoleoyl-CoA + DG(14:0/16:0/0:0) => Coenzyme A + TG(14:0/16:0/18:2(9Z,12Z)); enzyme: Diacylglycerol O-acyltransferase (Dgat1)

Linked pathways
Glycolysis via Dihydroxyacetone phosphate

References
PMID 15057822, PMID 22673903

Pathway: De Novo Triacylglycerol Biosynthesis TG(14:0/16:0/18:2(9Z,12Z)) (SMP0088004, PW089023)